AGORA 1.03 Eubacterium dolichum DSM 3991: Arginine and proline metabolism
Organism: Eubacterium dolichum DSM 3991
8 reactions and 10 genes.

reaction | equation | compartment | EC | gene rule | PMID
L-Erythro-4-Hydroxyglutamate:2-Oxoglutarate Aminotransferase | 2-Oxoglutarate + erythro-4-hydroxy-L-glutamate(1-) -> 4-hydroxy-2-oxoglutarate(2-) + L-glutamate(1-) | cytosol | 2.6.1.23 | 428127.7.peg.1886 or 428127.7.peg.251 or 428127.7.peg.685 | -
2-dehydro-3-deoxy-phosphogluconate aldolase | 4-hydroxy-2-oxoglutarate(2-) <-> glyoxylate + pyruvate | cytosol | 4.1.3.16, 4.1.3.42 | 428127.7.peg.691 | -
glutamate 5-kinase | ATP + L-glutamate(1-) -> ADP + L-Glutamate 5-phosphate | cytosol | 2.7.2.11 | 428127.7.peg.1544 and 428127.7.peg.1545 | -
Glutamate-5-semialdehyde dehydrogenase, reversible | L-Glutamate 5-phosphate + H+ + NADPH <-> L-Glutamate 5-semialdehyde + NADP+ + phosphate | cytosol | - | 428127.7.peg.1543 | -
methylthioadenosine nucleosidase | 5-Methylthioadenosine + H2O -> 5-Methylthio-D-ribose + Adenine | cytosol | 3.2.2.16, 3.2.2.9 | 428127.7.peg.1189 | -
5-Methylthioribose-1-Phosphate Isomerase | 5-Methylthio-5-deoxy-D-ribose 1-phosphate <-> 5-Methylthio-5-deoxy-D-ribulose 1-phosphate | cytosol | 5.3.1.23 | 428127.7.peg.1923 | -
L-ProlineNADP+ 5-oxidoreductase | NADP+ + L-proline <-> 1-Pyrroline-5-carboxylate + 2 H+ + NADPH | cytosol | - | 428127.7.peg.1463 | -
L-ProlineNAD+ 5-Oxidoreductase | NAD+ + L-proline -> 1-Pyrroline-5-carboxylate + 2 H+ + NADH | cytosol | 1.5.1.2, 1.5.99.8 | 428127.7.peg.1463 | -